Organism: Bos taurus
Category: Metabolic
Propagated by homology from PW036069

## Description
A triglyceride (TG, triacylglycerol, TAG, or triacylglyceride) is an ester derived from glycerol and three fatty acids. Triglycerides are the main constituents of body fat in humans and other animals, as well as vegetable fat. They are also present in the blood to enable the bidirectional transference of adipose fat and blood glucose from the liver, and are a major component of human skin oils. (Wikipedia) De novo biosynthesis of triglycerides is also known as the phosphatidic acid pathway, and it is mainly associated with the liver and adipose tissue. All membrane-localized enzymes are coloured dark green in the image. First, dihydroxyacetone phosphate (or glycerone phosphate) from glycolysis is used by the cytosolic enzyme glycerol-3-phosphate dehydrogenase [NAD(+)] to synthesize sn-glycerol 3-phosphate. Second, the mitochondrial outer membrane enzyme glycerol-3-phosphate acyltransferase esterifies an acyl-group to the sn-1 position of sn-glycerol 3-phosphate to form 1-acyl-sn-glycerol 3-phosphate (lysophosphatidic acid or LPA). The next three steps are localized to the endoplasmic reticulum membrane. The enzyme 1-acyl-sn-glycerol-3-phosphate acyltransferase converts LPA into phosphatidic acid (1,2-diacyl-sn-glycerol 3-phosphate) by esterifying an acyl-group to the sn-2 position of the glycerol backbone. Next, magnesium-dependent phosphatidate phosphatase catalyzes the conversion of phosphatidic acid into diacylglycerol. Last, the enzyme diacylglycerol O-acyltransferase synthesizes triacylglycerol from diacylglycerol and a fatty acyl-CoA.

## Reactions among these elements
1. Dihydroxyacetone phosphate + NADH => Glycerol 3-phosphate + NAD; catalysed by Glycerol-3-phosphate dehydrogenase [NAD(+)], cytoplasmic (GPD1)
2. Dihomo-γ-Linolenoyl-CoA + Glycerol 3-phosphate => Coenzyme A + LysoPA(20:3(8Z,11Z,14Z)/0:0); catalysed by Glycerol-3-phosphate acyltransferase (GNPAT)
3. LysoPA(20:3(8Z,11Z,14Z)/0:0) + Docosanoyl-CoA => Coenzyme A + PA(20:3(8Z,11Z,14Z)/22:0); catalysed by 1-Acyl-sn-glycerol-3-phosphate acyltransferase (AGPAT1)
4. PA(20:3(8Z,11Z,14Z)/22:0) + Water => DG(20:3(8Z,11Z,14Z)/22:0/0:0) + Phosphate; catalysed by Phosphatidate phosphatase
5. DG(20:3(8Z,11Z,14Z)/22:0/0:0) + Arachidonyl-CoA => TG(20:3(8Z,11Z,14Z)/22:0/20:4(5Z,8Z,11Z,14Z)) + Coenzyme A; catalysed by Diacylglycerol O-acyltransferase

## Proteins
Glycerol-3-phosphate dehydrogenase [NAD(+)], cytoplasmic (GPD1, Q5EA88)

## Metabolites
Arachidonyl-CoA; Coenzyme A; DG(20:3(8Z,11Z,14Z)/22:0/0:0); Dihomo-γ-Linolenoyl-CoA; Dihydroxyacetone phosphate; Docosanoyl-CoA; Glycerol 3-phosphate; Hydrogen Ion; LysoPA(20:3(8Z,11Z,14Z)/0:0); NAD; NADH; PA(20:3(8Z,11Z,14Z)/22:0); Phosphate; TG(20:3(8Z,11Z,14Z)/22:0/20:4(5Z,8Z,11Z,14Z)); Water

Pathway: De Novo Triacylglycerol Biosynthesis TG(20:3(8Z,11Z,14Z)/22:0/20:4(5Z,8Z,11Z,14Z)) (PW162370)